Bifidobacterium_longum_NCC2705_SEED_model (dengxiao01/model_contorl): Folate Metabolism
Organism: Bifidobacterium longum NCC2705
6 reactions and 4 genes.
The model file names no subsystems; reactions are grouped by the subsystem or pathway that their identifiers have in BiGG, VMH, KEGG or MetaCyc, so a group may be only a fragment of its pathway.

reaction | equation | compartment | EC | gene rule | PMID
mnxr100060c3 | NADH + 2 H(+) + glycolate <=> glycolaldehyde + NAD(+) + H2O | cytoplasm | 1.2.1.19, 1.2.1.21, 1.2.1.3, 1.2.1.4, 1.2.1.5, 1.2.1.69 | - | -
mnxr145237c3 | H(+) + (7,8-dihydropterin-6-yl)methyl diphosphate + AMP <=> ATP + 6-hydroxymethyl-7,8-dihydropterin | cytoplasm | 2.7.6.3 | peg.1603 | -
mnxr188454c3 | (6S)-10-formyltetrahydrofolate + H(+) <=> 5,10-methenyltetrahydrofolate + H2O | cytoplasm | 1.5.1.15, 3.5.4.9 | peg.442 or peg.932 | -
mnxr188456c3 | (6R)-5,10-methylene-5,6,7,8-tetrahydrofolate + NADP(+) <=> 5,10-methenyltetrahydrofolate + NADPH | cytoplasm | 1.5.1.15, 1.5.1.5 | peg.932 | -
mnxr191099c3 | (6S)-10-formyltetrahydrofolate + ADP + phosphate <=> (6S)-5,6,7,8-tetrahydrofolate + formate + ATP | cytoplasm | 6.3.4.3 | peg.442 | -
mnxr97400c3 | H(+) + folate + NADPH <=> 7,8-dihydrofolate + NADP(+) | cytoplasm | 1.5.1.3, 1.5.1.33 | peg.1584 | -